Microbial metabolism in diverse environments - Nocardia brasiliensis (part 1 of 3)
KEGG pathway nbr01120
Organism: Nocardia brasiliensis (Prokaryotes > Bacteria > Actinomycetota > Nocardia)
Genes are placed on KEGG's reference pathway by orthology. The organism may not use every step.
Class: Pathway map

[Methylcitrate cycle (module M00982, complete in this genome)]
Step 1: Oxaloacetate + Propanoyl-CoA <=> 2-Methylcitrate. 2-Methylcitrate + CoA <=> Propanoyl-CoA + Oxaloacetate + H2O (R00931, EC 2.3.3.5). Catalysed by 2-methylcitrate synthase: O3I_033370.
Step 2: 2-Methylcitrate <=> 2-Methyl-trans-aconitate. Reaction R11263. No gene is listed for this step.
Step 3: 2-Methyl-trans-aconitate <=> (Z)-But-2-ene-1,2,3-tricarboxylate. Reaction R11264. No gene is listed for this step.
* Alternative to steps 2-3: 2-Methylcitrate <=> (Z)-But-2-ene-1,2,3-tricarboxylate. 2-Methylcitrate <=> (Z)-But-2-ene-1,2,3-tricarboxylate + H2O (R04424, EC 4.2.1.79). Catalysed by 2-methylcitrate dehydratase: O3I_033360.
Step 4: (Z)-But-2-ene-1,2,3-tricarboxylate <=> (2S,3R)-3-Hydroxybutane-1,2,3-tricarboxylate. (2S,3R)-3-Hydroxybutane-1,2,3-tricarboxylate <=> (Z)-But-2-ene-1,2,3-tricarboxylate + H2O (R04425, EC 4.2.1.99). Catalysed by aconitate hydratase A / 2-methylisocitrate dehydratase: O3I_027580.
Step 5: (2S,3R)-3-Hydroxybutane-1,2,3-tricarboxylate <=> Succinate. (2S,3R)-3-Hydroxybutane-1,2,3-tricarboxylate <=> Pyruvate + Succinate (R00409, EC 4.1.3.30). Catalysed by isocitrate/methylisocitrate lyase: O3I_039170; methylisocitrate lyase: O3I_033365.
Step 6: Succinate <=> Fumarate. Quinone + Succinate <=> Hydroquinone + Fumarate (R02164, EC 1.3.5.1). Catalysed by succinate dehydrogenase flavoprotein subunit: sdhA (O3I_005385), sdhA (O3I_041735); succinate dehydrogenase iron-sulfur subunit: sdhB (O3I_005380), O3I_041740; succinate dehydrogenase cytochrome b subunit: O3I_005395; succinate dehydrogenase membrane anchor subunit: O3I_005390.
Step 7: Fumarate <=> (S)-Malate. (S)-Malate <=> Fumarate + H2O (R01082, EC 4.2.1.2). Catalysed by fumarate hydratase, class II: fumC (O3I_036240).
Step 8: (S)-Malate <=> Oxaloacetate. (S)-Malate + NAD+ <=> Oxaloacetate + NADH + H+ (R00342, EC 1.1.1.37). Catalysed by malate dehydrogenase: O3I_028540. Alternatively: (S)-Malate + Quinone <=> Oxaloacetate + Hydroquinone (R00361, EC 1.1.5.4). Catalysed by malate dehydrogenase (quinone): O3I_030700.

[Ectoine biosynthesis, aspartate => ectoine (module M00033, complete in this genome)]
Step 1: L-Aspartate <=> 4-Phospho-L-aspartate. ATP + L-Aspartate <=> ADP + 4-Phospho-L-aspartate (R00480, EC 2.7.2.4). Catalysed by aspartate kinase: O3I_001615.
Step 2: 4-Phospho-L-aspartate <=> L-Aspartate 4-semialdehyde. L-Aspartate 4-semialdehyde + Orthophosphate + NADP+ <=> 4-Phospho-L-aspartate + NADPH + H+ (R02291, EC 1.2.1.11). Catalysed by aspartate-semialdehyde dehydrogenase: O3I_001620.
Step 3: L-Aspartate 4-semialdehyde <=> L-2,4-Diaminobutanoate. L-Glutamate + L-Aspartate 4-semialdehyde <=> 2-Oxoglutarate + L-2,4-Diaminobutanoate (R06977, EC 2.6.1.76). Catalysed by diaminobutyrate-2-oxoglutarate transaminase: O3I_025735.
Step 4: L-2,4-Diaminobutanoate <=> N(gamma)-Acetyldiaminobutyrate. L-2,4-Diaminobutanoate + Acetyl-CoA <=> N(gamma)-Acetyldiaminobutyrate + CoA (R06978, EC 2.3.1.178). Catalysed by L-2,4-diaminobutyric acid acetyltransferase: O3I_025740.
Step 5: N(gamma)-Acetyldiaminobutyrate <=> Ectoine. N(gamma)-Acetyldiaminobutyrate <=> H2O + Ectoine (R06979, EC 4.2.1.108). Catalysed by L-ectoine synthase: ectC (O3I_025730).

[Pentose phosphate pathway, oxidative phase, glucose-6P => ribulose-5P (module M00006, complete in this genome)]
Step 1: beta-D-Glucose 6-phosphate <=> D-Glucono-1,5-lactone 6-phosphate. beta-D-Glucose 6-phosphate + NADP+ <=> D-Glucono-1,5-lactone 6-phosphate + NADPH + H+ (R02736, EC 1.1.1.363, 1.1.1.49). Catalysed by glucose-6-phosphate 1-dehydrogenase: O3I_027925. Alternatively: beta-D-Glucose 6-phosphate + NAD+ <=> D-Glucono-1,5-lactone 6-phosphate + NADH + H+ (R10907, EC 1.1.1.363). Catalysed by glucose-6-phosphate 1-dehydrogenase: O3I_027925.
Step 2: D-Glucono-1,5-lactone 6-phosphate <=> 6-Phospho-D-gluconate. D-Glucono-1,5-lactone 6-phosphate + H2O <=> 6-Phospho-D-gluconate (R02035, EC 3.1.1.31). Catalysed by 6-phosphogluconolactonase: O3I_027935; 6-phosphogluconolactonase: O3I_014360.
Step 3: 6-Phospho-D-gluconate <=> D-Ribulose 5-phosphate. 6-Phospho-D-gluconate + NADP+ <=> D-Ribulose 5-phosphate + CO2 + NADPH + H+ (R01528, EC 1.1.1.44). Catalysed by 6-phosphogluconate dehydrogenase: O3I_033060, O3I_040640. Alternatively: 6-Phospho-D-gluconate + NAD+ <=> D-Ribulose 5-phosphate + CO2 + NADH + H+ (R10221, EC 1.1.1.343). Catalysed by 6-phosphogluconate dehydrogenase: O3I_033060, O3I_040640.

[Assimilatory sulfate reduction, sulfate => H2S (module M00176, complete in this genome)]
Step 1: Sulfate <=> Adenylyl sulfate. ATP + Sulfate <=> Diphosphate + Adenylyl sulfate (R00529, EC 2.7.7.4). Catalysed by bifunctional enzyme CysN/CysC: O3I_017295; sulfate adenylyltransferase subunit 1: O3I_009505; sulfate adenylyltransferase subunit 2: O3I_009510, O3I_017300.
Step 2: Adenylyl sulfate <=> 3'-Phosphoadenylyl sulfate. ATP + Adenylyl sulfate <=> ADP + 3'-Phosphoadenylyl sulfate (R00509, EC 2.7.1.25). Catalysed by bifunctional enzyme CysN/CysC: O3I_017295.
Step 3: 3'-Phosphoadenylyl sulfate <=> Sulfite. Thioredoxin + 3'-Phosphoadenylyl sulfate <=> Thioredoxin disulfide + Sulfite + Adenosine 3',5'-bisphosphate (R02021, EC 1.8.4.8). Catalysed by phosphoadenosine phosphosulfate reductase: O3I_009515.
Step 4: Sulfite <=> Hydrogen sulfide. Hydrogen sulfide + 3 NADP+ + 3 H2O <=> Sulfite + 3 NADPH + 3 H+ (R00858, EC 1.8.1.2). Catalysed by sulfite reductase (NADPH) flavoprotein alpha-component: O3I_038605. Alternatively: Hydrogen sulfide + 6 Oxidized ferredoxin + 3 H2O <=> Sulfite + 6 Reduced ferredoxin + 6 H+ (R00859, EC 1.8.7.1). Catalysed by sulfite reductase (ferredoxin): O3I_009520.

[Pentose phosphate pathway, non-oxidative phase, fructose-6P => ribose-5P (module M00007, complete in this genome)]
Step 1: D-Fructose 6-phosphate + D-Glyceraldehyde 3-phosphate <=> D-Erythrose 4-phosphate + D-Xylulose 5-phosphate (R01067, EC 2.2.1.1). Catalysed by transketolase: O3I_027915.
Step 2: D-Erythrose 4-phosphate + D-Fructose 6-phosphate <=> Sedoheptulose 7-phosphate + D-Glyceraldehyde 3-phosphate. Sedoheptulose 7-phosphate + D-Glyceraldehyde 3-phosphate <=> D-Erythrose 4-phosphate + D-Fructose 6-phosphate (R08575, EC 2.2.1.2). Catalysed by transaldolase: O3I_027920.
Step 3: Sedoheptulose 7-phosphate + D-Glyceraldehyde 3-phosphate <=> D-Ribose 5-phosphate + D-Xylulose 5-phosphate (R01641, EC 2.2.1.1). Catalysed by transketolase: O3I_027915.
Step 4: D-Xylulose 5-phosphate <=> D-Ribulose 5-phosphate. D-Ribulose 5-phosphate <=> D-Xylulose 5-phosphate (R01529, EC 5.1.3.1). Catalysed by ribulose-phosphate 3-epimerase: O3I_028125.
Step 5: D-Ribulose 5-phosphate <=> D-Ribose 5-phosphate. Reaction R01056. No gene is listed for this step.

[Dissimilatory nitrate reduction, nitrate => ammonia (module M00530, complete in this genome)]
Step 1: Nitrate <=> Nitrite. Nitrite + Acceptor + H2O <=> Nitrate + Reduced acceptor (R00798, EC 1.7.99.-). Catalysed by nitrate reductase / nitrite oxidoreductase, alpha subunit: narZ (O3I_022185), narZ (O3I_022190); nitrate reductase / nitrite oxidoreductase, beta subunit: narY (O3I_022175), narY (O3I_034745); nitrate reductase gamma subunit: O3I_008240, O3I_022165, O3I_034755. Alternatively: Nitrate + Hydroquinone <=> Nitrite + Quinone + H2O (R09497, EC 1.7.5.1). Catalysed by nitrate reductase / nitrite oxidoreductase, alpha subunit: narZ; nitrate reductase / nitrite oxidoreductase, beta subunit: narY; nitrate reductase gamma subunit: O3I_008240, O3I_022165, O3I_034755.
Step 2: Nitrite <=> Ammonia. Ammonia + 3 NAD+ + 2 H2O <=> Nitrite + 3 NADH + 3 H+ (R00787, EC 1.7.1.15). Catalysed by nitrite reductase (NADH) large subunit: O3I_034830; nitrite reductase (NADH) small subunit: O3I_034825.

[Phosphate acetyltransferase-acetate kinase pathway, acetyl-CoA => acetate (module M00579, complete in this genome)]
Step 1: Acetyl-CoA <=> Acetyl phosphate. Acetyl-CoA + Orthophosphate <=> CoA + Acetyl phosphate (R00230, EC 2.3.1.8). Catalysed by phosphate acetyltransferase: O3I_040065.
Step 2: Acetyl phosphate <=> Acetate. ATP + Acetate <=> ADP + Acetyl phosphate (R00315, EC 2.7.2.1). Catalysed by acetate kinase: O3I_040060.

[Reductive citrate cycle (Arnon-Buchanan cycle) (module M00173, partly present)]
Step 1: Acetyl-CoA <=> Pyruvate. 2 Reduced ferredoxin + Acetyl-CoA + CO2 + 2 H+ <=> 2 Oxidized ferredoxin + Pyruvate + CoA (R01196, EC 1.2.7.11). Catalysed by 2-oxoglutarate/2-oxoacid ferredoxin oxidoreductase subunit alpha: O3I_028530; 2-oxoglutarate/2-oxoacid ferredoxin oxidoreductase subunit beta: O3I_028535.
Step 2: Pyruvate <=> Phosphoenolpyruvate. ATP + Pyruvate + H2O <=> AMP + Phosphoenolpyruvate + Orthophosphate (R00199, EC 2.7.9.2). Catalysed by pyruvate, water dikinase: O3I_018080.
Step 3: Phosphoenolpyruvate <=> Oxaloacetate. Orthophosphate + Oxaloacetate <=> H2O + Phosphoenolpyruvate + CO2 (R00345, EC 4.1.1.31). Catalysed by phosphoenolpyruvate carboxylase: O3I_013180.
* Alternative to steps 2-3: Pyruvate <=> Oxaloacetate. ATP + Pyruvate + HCO3- <=> ADP + Orthophosphate + Oxaloacetate (R00344, EC 6.4.1.1). Catalysed by pyruvate carboxylase: O3I_031555.
Step 4: Oxaloacetate <=> (S)-Malate. Reaction R00342 (O3I_028540), as in step 8 of module M00982.
Step 5: (S)-Malate <=> Fumarate. Reaction R01082 (fumC), as in step 7 of module M00982.
Step 6: Fumarate <=> Succinate. Reaction R02164 (sdhA, sdhB, O3I_041740, O3I_005395, O3I_005390), as in step 6 of module M00982.
Step 7: Succinate <=> Succinyl-CoA. ATP + Succinate + CoA <=> ADP + Orthophosphate + Succinyl-CoA (R00405, EC 6.2.1.5). Catalysed by succinyl-CoA synthetase alpha subunit: O3I_037670; succinyl-CoA synthetase beta subunit: sucC (O3I_037675).
Step 8: Succinyl-CoA <=> 2-Oxoglutarate. 2 Reduced ferredoxin + Succinyl-CoA + CO2 + 2 H+ <=> 2 Oxidized ferredoxin + 2-Oxoglutarate + CoA (R01197, EC 1.2.7.11, 1.2.7.3). Catalysed by 2-oxoglutarate/2-oxoacid ferredoxin oxidoreductase subunit alpha: O3I_028530; 2-oxoglutarate/2-oxoacid ferredoxin oxidoreductase subunit beta: O3I_028535.
Step 9: 2-Oxoglutarate <=> Isocitrate. Isocitrate + NADP+ <=> 2-Oxoglutarate + CO2 + NADPH + H+ (R00267, EC 1.1.1.42). Catalysed by isocitrate dehydrogenase: O3I_005215.
Step 10: Isocitrate <=> cis-Aconitate. Isocitrate <=> cis-Aconitate + H2O (R01900, EC 4.2.1.3). Catalysed by aconitate hydratase: O3I_027580.
Step 11: cis-Aconitate <=> Citrate. Citrate <=> cis-Aconitate + H2O (R01325, EC 4.2.1.3). Catalysed by aconitate hydratase: O3I_027580.
Step 12: Citrate <=> (3S)-Citryl-CoA. Reaction R01322. No gene is listed for this step.
Step 13: (3S)-Citryl-CoA <=> Oxaloacetate + Acetyl-CoA. Reaction R00354. No gene is listed for this step.

[Pentose phosphate pathway (Pentose phosphate cycle) (module M00004, partly present)]
Step 1: beta-D-Glucose 6-phosphate <=> D-Glucono-1,5-lactone 6-phosphate. Reaction R02736 (O3I_027925), as in step 1 of module M00006. Alternatively: Reaction R10907 (O3I_027925), as in step 1 of module M00006.
Step 2: D-Glucono-1,5-lactone 6-phosphate <=> 6-Phospho-D-gluconate. Reaction R02035 (O3I_027935, O3I_014360), as in step 2 of module M00006.
Step 3: 6-Phospho-D-gluconate <=> D-Ribulose 5-phosphate. Reaction R01528 (O3I_033060, O3I_040640), as in step 3 of module M00006. Alternatively: Reaction R10221 (O3I_033060, O3I_040640), as in step 3 of module M00006.
Step 4: D-Ribulose 5-phosphate <=> D-Xylulose 5-phosphate. Reaction R01529 (O3I_028125), as in step 4 of module M00007.
Step 5: From the product of step 3: D-Ribulose 5-phosphate <=> D-Ribose 5-phosphate. Reaction R01056. No gene is listed for this step.
Step 6: D-Ribose 5-phosphate + D-Xylulose 5-phosphate <=> Sedoheptulose 7-phosphate + D-Glyceraldehyde 3-phosphate. Reaction R01641 (O3I_027915), as in step 3 of module M00007.
Step 7: Sedoheptulose 7-phosphate + D-Glyceraldehyde 3-phosphate <=> D-Erythrose 4-phosphate + D-Fructose 6-phosphate. Reaction R08575 (O3I_027920), as in step 2 of module M00007.
Step 8: D-Erythrose 4-phosphate + D-Xylulose 5-phosphate <=> D-Fructose 6-phosphate + D-Glyceraldehyde 3-phosphate. Reaction R01067 (O3I_027915), as in step 1 of module M00007.
Step 9: D-Fructose 6-phosphate <=> alpha-D-Glucose 6-phosphate. alpha-D-Glucose 6-phosphate <=> D-Fructose 6-phosphate (R13199, EC 5.3.1.9). Catalysed by glucose-6-phosphate isomerase: pgi (O3I_037720).
Step 10: alpha-D-Glucose 6-phosphate <=> beta-D-Glucose 6-phosphate (R02739, EC 5.3.1.9). Catalysed by glucose-6-phosphate isomerase: pgi.

[Reductive pentose phosphate cycle (Calvin cycle) (module M00165, partly present)]
Step 1: CO2 + D-Ribulose 1,5-bisphosphate <=> 3-Phospho-D-glycerate. Reaction R00024. No gene is listed for this step.
Step 2: 3-Phospho-D-glycerate <=> 3-Phospho-D-glyceroyl phosphate. ATP + 3-Phospho-D-glycerate <=> ADP + 3-Phospho-D-glyceroyl phosphate (R01512, EC 2.7.2.3). Catalysed by phosphoglycerate kinase: pgk (O3I_028055).
Step 3: 3-Phospho-D-glyceroyl phosphate <=> D-Glyceraldehyde 3-phosphate. D-Glyceraldehyde 3-phosphate + Orthophosphate + NAD+ <=> 3-Phospho-D-glyceroyl phosphate + NADH + H+ (R01061, EC 1.2.1.12). Catalysed by glyceraldehyde 3-phosphate dehydrogenase (phosphorylating): O3I_028060.
Step 4: D-Glyceraldehyde 3-phosphate <=> Glycerone phosphate (R01015, EC 5.3.1.1). Catalysed by triosephosphate isomerase (TIM): tpiA (O3I_028050).
Step 5: D-Glyceraldehyde 3-phosphate + Glycerone phosphate <=> D-Fructose 1,6-bisphosphate. D-Fructose 1,6-bisphosphate <=> Glycerone phosphate + D-Glyceraldehyde 3-phosphate (R01068, EC 4.1.2.13). Catalysed by fructose-bisphosphate aldolase, class II: O3I_039385, O3I_040160.
Step 6: D-Fructose 1,6-bisphosphate <=> D-Fructose 6-phosphate. D-Fructose 1,6-bisphosphate + H2O <=> D-Fructose 6-phosphate + Orthophosphate (R00762, EC 3.1.3.11). Catalysed by fructose-1,6-bisphosphatase II: glpX (O3I_036235).
Step 7: D-Fructose 6-phosphate + D-Glyceraldehyde 3-phosphate <=> D-Erythrose 4-phosphate + D-Xylulose 5-phosphate. Reaction R01067 (O3I_027915), as in step 1 of module M00007.
Step 8: D-Erythrose 4-phosphate + Glycerone phosphate <=> Sedoheptulose 1,7-bisphosphate. Sedoheptulose 1,7-bisphosphate <=> Glycerone phosphate + D-Erythrose 4-phosphate (R01829, EC 4.1.2.13). Catalysed by fructose-bisphosphate aldolase, class II: O3I_039385, O3I_040160.
Step 9: From the product of step 7: D-Erythrose 4-phosphate + D-Fructose 6-phosphate <=> Sedoheptulose 7-phosphate + D-Glyceraldehyde 3-phosphate. Reaction R08575 (O3I_027920), as in step 2 of module M00007.
Step 10: From the product of step 8: Sedoheptulose 1,7-bisphosphate <=> Sedoheptulose 7-phosphate. Reaction R01845. No gene is listed for this step.
Step 11: Sedoheptulose 7-phosphate + D-Glyceraldehyde 3-phosphate <=> D-Ribose 5-phosphate + D-Xylulose 5-phosphate. Reaction R01641 (O3I_027915), as in step 3 of module M00007.
Step 12: D-Ribose 5-phosphate <=> D-Ribulose 5-phosphate. Reaction R01056. No gene is listed for this step.
Step 13: From the product of step 11: D-Xylulose 5-phosphate <=> D-Ribulose 5-phosphate. Reaction R01529 (O3I_028125), as in step 4 of module M00007.
Step 14: D-Ribulose 5-phosphate <=> D-Ribulose 1,5-bisphosphate. Reaction R01523. No gene is listed for this step.

[Formaldehyde assimilation, serine pathway (module M00346, partly present)]
Step 1: Glycine <=> L-Serine. 5,10-Methylenetetrahydrofolate + Glycine + H2O <=> Tetrahydrofolate + L-Serine (R00945, EC 2.1.2.1). Catalysed by glycine hydroxymethyltransferase: O3I_018435, glyA (O3I_036320).
Step 2: L-Serine <=> Hydroxypyruvate. L-Serine + Glyoxylate <=> Hydroxypyruvate + Glycine (R00588, EC 2.6.1.45). Catalysed by alanine-glyoxylate transaminase / serine-glyoxylate transaminase / serine-pyruvate transaminase: O3I_010440.
Step 3: Hydroxypyruvate <=> D-Glycerate. Reaction R01388. No gene is listed for this step.
Step 4: D-Glycerate <=> 2-Phospho-D-glycerate. D-Glycerate + ATP <=> 2-Phospho-D-glycerate + ADP (R08572, EC 2.7.1.165). Catalysed by glycerate 2-kinase: O3I_010450, O3I_016235, O3I_016280, O3I_040910.
Step 5: 2-Phospho-D-glycerate <=> Phosphoenolpyruvate. 2-Phospho-D-glycerate <=> Phosphoenolpyruvate + H2O (R00658, EC 4.2.1.11). Catalysed by enolase 1/2/3: eno (O3I_036860).
Step 6: Phosphoenolpyruvate <=> Oxaloacetate. Reaction R00345 (O3I_013180), as in step 3 of module M00173.
Step 7: Oxaloacetate <=> (S)-Malate. Reaction R00342 (O3I_028540), as in step 8 of module M00982.
Step 8: (S)-Malate <=> L-Malyl-CoA. Reaction R01256. No gene is listed for this step.
Step 9: L-Malyl-CoA <=> Glyoxylate. Reaction R00473. No gene is listed for this step.
Step 10: Glyoxylate <=> Glycine. Reaction R00588 (O3I_010440), as in step 2 of module M00346.

[F420 biosynthesis, archaea (module M00378, partly present)]
Step 1: 5-Amino-6-(1-D-ribitylamino)uracil <=> 5-Amino-5-(4-hydroxybenzyl)-6-(D-ribitylimino)-5,6-dihydrouracil. 5-Amino-6-(1-D-ribitylamino)uracil + L-Tyrosine + S-Adenosyl-L-methionine <=> 5-Amino-5-(4-hydroxybenzyl)-6-(D-ribitylimino)-5,6-dihydrouracil + Iminoglycine + L-Methionine + 5'-Deoxyadenosine (R12161, EC 2.5.1.147). Catalysed by FO synthase: fbiC (O3I_035915).
Step 2: 5-Amino-5-(4-hydroxybenzyl)-6-(D-ribitylimino)-5,6-dihydrouracil <=> 7,8-Didemethyl-8-hydroxy-5-deazariboflavin. 5-Amino-5-(4-hydroxybenzyl)-6-(D-ribitylimino)-5,6-dihydrouracil + S-Adenosyl-L-methionine <=> 7,8-Didemethyl-8-hydroxy-5-deazariboflavin + Ammonia + L-Methionine + 5'-Deoxyadenosine (R12162, EC 4.3.1.32). Catalysed by FO synthase: fbiC.
Step 3: New starting compound: (2S)-2-Phospholactate <=> (2S)-Lactyl-2-diphospho-5'-guanosine. (2S)-2-Phospholactate + GTP <=> (2S)-Lactyl-2-diphospho-5'-guanosine + Diphosphate (R09397, EC 2.7.7.68). Catalysed by 2-phospho-L-lactate/phosphoenolpyruvate guanylyltransferase: O3I_031680.
Step 4: (2S)-Lactyl-2-diphospho-5'-guanosine + 7,8-Didemethyl-8-hydroxy-5-deazariboflavin <=> Coenzyme F420-0. 7,8-Didemethyl-8-hydroxy-5-deazariboflavin + (2S)-Lactyl-2-diphospho-5'-guanosine <=> Coenzyme F420-0 + GMP (R09398, EC 2.7.8.28). Catalysed by LPPG:FO 2-phospho-L-lactate transferase: O3I_035160.
Step 5: Coenzyme F420-0 <=> Coenzyme F420-1. Coenzyme F420-0 + GTP + L-Glutamate <=> Coenzyme F420-1 + GDP + Orthophosphate (R09399, EC 6.3.2.31). Catalysed by dehydro coenzyme F420 reductase / coenzyme F420-0:L-glutamate ligase / coenzyme F420-1:gamma-L-glutamate ligase: O3I_035155.
Step 6: Coenzyme F420-1 <=> Coenzyme F420. Coenzyme F420-1 + GTP + L-Glutamate <=> Coenzyme F420 + GDP + Orthophosphate (R09400, EC 6.3.2.34). Catalysed by dehydro coenzyme F420 reductase / coenzyme F420-0:L-glutamate ligase / coenzyme F420-1:gamma-L-glutamate ligase: O3I_035155.

[Trans-cinnamate degradation, trans-cinnamate => acetyl-CoA (module M00545, partly present)]
Step 1: trans-Cinnamate <=> cis-3-(3-Carboxyethenyl)-3,5-cyclohexadiene-1,2-diol. trans-Cinnamate + Oxygen + NADH + H+ <=> cis-3-(3-Carboxyethenyl)-3,5-cyclohexadiene-1,2-diol + NAD+ (R06783, EC 1.14.12.19). Catalysed by 3-phenylpropionate/trans-cinnamate dioxygenase ferredoxin reductase component: O3I_008695; 3-phenylpropionate/trans-cinnamate dioxygenase ferredoxin component: O3I_018390.
Step 2: cis-3-(3-Carboxyethenyl)-3,5-cyclohexadiene-1,2-diol <=> trans-2,3-Dihydroxycinnamate. Reaction R06785. No gene is listed for this step.
Step 3: From the substrate of step 1: trans-Cinnamate => trans-3-Hydroxycinnamate. Reaction R06781. No gene is listed for this step.
Step 4: trans-3-Hydroxycinnamate <=> trans-2,3-Dihydroxycinnamate. trans-3-Hydroxycinnamate + Oxygen + NADH + H+ <=> trans-2,3-Dihydroxycinnamate + H2O + NAD+ (R06787, EC 1.14.13.127). Catalysed by 3-(3-hydroxy-phenyl)propionate hydroxylase: O3I_019040, O3I_022415.
Step 5: trans-2,3-Dihydroxycinnamate <=> 2-Hydroxy-6-ketononatrienedioate. Reaction R06788. No gene is listed for this step.
Step 6: 2-Hydroxy-6-ketononatrienedioate <=> 2-Hydroxy-2,4-pentadienoate. Reaction R06789. No gene is listed for this step.
Step 7: 2-Hydroxy-2,4-pentadienoate <=> 4-Hydroxy-2-oxopentanoate. 2-Hydroxy-2,4-pentadienoate + H2O <=> 4-Hydroxy-2-oxopentanoate (R02601, EC 4.2.1.80). Catalysed by 2-keto-4-pentenoate hydratase: O3I_002620.
Step 8: 4-Hydroxy-2-oxopentanoate <=> Acetaldehyde. Acetaldehyde + Pyruvate <=> 4-Hydroxy-2-oxopentanoate (R00750, EC 4.1.3.39). Catalysed by 4-hydroxy 2-oxovalerate aldolase: O3I_002630.
Step 9: Acetaldehyde <=> Acetyl-CoA. Acetaldehyde + CoA + NAD+ <=> Acetyl-CoA + NADH + H+ (R00228, EC 1.2.1.10). Catalysed by acetaldehyde dehydrogenase: O3I_002625.

[Semi-phosphorylative Entner-Doudoroff pathway, gluconate => glycerate-3P (module M00308, partly present)]
Step 1: D-Gluconic acid <=> 2-Dehydro-3-deoxy-D-gluconate. Reaction R01538. No gene is listed for this step.
Step 2: 2-Dehydro-3-deoxy-D-gluconate <=> 2-Dehydro-3-deoxy-6-phospho-D-gluconate. ATP + 2-Dehydro-3-deoxy-D-gluconate <=> ADP + 2-Dehydro-3-deoxy-6-phospho-D-gluconate (R01541, EC 2.7.1.45). Catalysed by 2-dehydro-3-deoxygluconokinase: O3I_013230, O3I_014765.
Step 3: 2-Dehydro-3-deoxy-6-phospho-D-gluconate <=> D-Glyceraldehyde 3-phosphate + Pyruvate (R05605, EC 4.1.2.14). Catalysed by 2-dehydro-3-deoxyphosphogluconate aldolase / (4S)-4-hydroxy-2-oxoglutarate aldolase: O3I_013245, O3I_014760.
Step 4: D-Glyceraldehyde 3-phosphate <=> 3-Phospho-D-glyceroyl phosphate. Reaction R01061 (O3I_028060), as in step 3 of module M00165.
Step 5: 3-Phospho-D-glyceroyl phosphate <=> 3-Phospho-D-glycerate. Reaction R01512 (pgk), as in step 2 of module M00165.

[Further reactions]
* Acetyl-CoA <=> Malonyl-CoA. ATP + Acetyl-CoA + HCO3- <=> ADP + Orthophosphate + Malonyl-CoA (R00742, EC 6.4.1.2). Catalysed by acetyl-CoA carboxylase biotin carboxyl carrier protein: O3I_034950; acetyl-CoA/propionyl-CoA/long-chain acyl-CoA carboxylase, biotin carboxylase, biotin carboxyl carrier protein: O3I_005780; acetyl-CoA/propionyl-CoA carboxylase carboxyl transferase subunit: O3I_010910.
* 3-Hydroxypropionyl-CoA <=> Propenoyl-CoA. 3-Hydroxypropionyl-CoA <=> Propenoyl-CoA + H2O (R03045, EC 4.2.1.17). Catalysed by enoyl-CoA hydratase: O3I_006115, O3I_029395, O3I_032210; 3-hydroxyacyl-CoA dehydrogenase / enoyl-CoA hydratase / 3-hydroxybutyryl-CoA epimerase: O3I_001385, O3I_003940.
* Propenoyl-CoA <=> Propanoyl-CoA. Propanoyl-CoA + NADP+ <=> Propenoyl-CoA + NADPH + H+ (R00919, EC 1.3.1.-). Catalysed by acrylyl-CoA reductase (NADPH): O3I_041815.
* Propanoyl-CoA <=> (S)-Methylmalonyl-CoA. ATP + Propanoyl-CoA + HCO3- <=> ADP + Orthophosphate + (S)-Methylmalonyl-CoA (R01859, EC 6.4.1.3). Catalysed by acetyl-CoA/propionyl-CoA/long-chain acyl-CoA carboxylase, biotin carboxylase, biotin carboxyl carrier protein: O3I_005780; acetyl-CoA/propionyl-CoA carboxylase carboxyl transferase subunit: O3I_010910; propionyl-CoA/long-chain acyl-CoA carboxylase carboxyl transferase subunit: O3I_005805; acyl-CoA carboxylase epsilon subunit: O3I_005800.
* (S)-Methylmalonyl-CoA <=> (R)-Methylmalonyl-CoA. (R)-Methylmalonyl-CoA <=> (S)-Methylmalonyl-CoA (R02765, EC 5.1.99.1). Catalysed by methylmalonyl-CoA/ethylmalonyl-CoA epimerase: O3I_006340.
* (R)-Methylmalonyl-CoA <=> Succinyl-CoA (R00833, EC 5.4.99.2). Catalysed by methylmalonyl-CoA mutase: O3I_019700, O3I_019705.
* Crotonoyl-CoA <=> (S)-3-Hydroxybutanoyl-CoA. (S)-3-Hydroxybutanoyl-CoA <=> Crotonoyl-CoA + H2O (R03026, EC 4.2.1.17). Catalysed by enoyl-CoA hydratase: O3I_006115, O3I_029395, O3I_032210; 3-hydroxyacyl-CoA dehydrogenase / enoyl-CoA hydratase / 3-hydroxybutyryl-CoA epimerase: O3I_001385, O3I_003940.
* (S)-3-Hydroxybutanoyl-CoA <=> Acetoacetyl-CoA. (S)-3-Hydroxybutanoyl-CoA + NAD+ <=> Acetoacetyl-CoA + NADH + H+ (R01975, EC 1.1.1.35). Catalysed by 3-hydroxyacyl-CoA dehydrogenase / enoyl-CoA hydratase / 3-hydroxybutyryl-CoA epimerase: O3I_001385, O3I_003940.
* Acetoacetyl-CoA <=> Acetyl-CoA. 2 Acetyl-CoA <=> CoA + Acetoacetyl-CoA (R00238, EC 2.3.1.16, 2.3.1.9). Catalysed by acetyl-CoA C-acetyltransferase: O3I_001380, O3I_002800, O3I_002865, O3I_002885, O3I_003935, O3I_006345, O3I_014020, O3I_014030, O3I_014315, O3I_036515, O3I_040580, O3I_040660, O3I_041725; acetyl-CoA acyltransferase: O3I_002800, O3I_002865, O3I_003405, O3I_005245, O3I_032645, O3I_035060, O3I_041190.
* 2-Hydroxymuconate <=> gamma-Oxalocrotonate (R03966, EC 5.3.2.6). Catalysed by 4-oxalocrotonate tautomerase: O3I_029710.
* 2-Hydroxy-5-methyl-cis,cis-muconate <=> 2-Oxo-5-methyl-cis-muconate (R05389, EC 5.3.2.6). Catalysed by 4-oxalocrotonate tautomerase: O3I_029710.
* (2S)-Ethylmalonyl-CoA <=> (2R)-Ethylmalonyl-CoA (R09979, EC 5.1.99.1). Catalysed by methylmalonyl-CoA/ethylmalonyl-CoA epimerase: O3I_006340.
* Oxaloacetate + Acetyl-CoA <=> Citrate. Citrate + CoA <=> Acetyl-CoA + H2O + Oxaloacetate (R00351, EC 2.3.3.1, 2.3.3.5). Catalysed by citrate synthase: O3I_003695, gltA (O3I_003710), O3I_020485, O3I_020490, O3I_033370.
* Isocitrate <=> Oxalosuccinate. Isocitrate + NADP+ <=> Oxalosuccinate + NADPH + H+ (R01899, EC 1.1.1.42). Catalysed by isocitrate dehydrogenase: O3I_005215.
* Oxalosuccinate <=> 2-Oxoglutarate. Oxalosuccinate <=> 2-Oxoglutarate + CO2 (R00268, EC 1.1.1.42). Catalysed by isocitrate dehydrogenase: O3I_005215.
* 2-Oxoglutarate <=> L-Glutamate. L-Glutamate + NADP+ + H2O <=> 2-Oxoglutarate + Ammonia + NADPH + H+ (R00248, EC 1.4.1.13). Catalysed by glutamate synthase (NADPH) large chain: O3I_000265; glutamate synthase (NADPH) small chain: gltD (O3I_000270).
* L-Glutamate <=> L-threo-3-Methylaspartate. L-threo-3-Methylaspartate <=> L-Glutamate (R00262, EC 5.4.99.1). Catalysed by methylaspartate mutase sigma subunit: O3I_015470; methylaspartate mutase epsilon subunit: O3I_015485.
* 5-Aminopentanoate <=> 5-Oxopentanoate. 5-Aminopentanoate + 2-Oxoglutarate <=> 5-Oxopentanoate + L-Glutamate (R02274, EC 2.6.1.48). Catalysed by 4-aminobutyrate aminotransferase / (S)-3-amino-2-methylpropionate transaminase / 5-aminovalerate transaminase: O3I_022530.
* 5-Oxopentanoate <=> Glutarate. 5-Oxopentanoate + NAD+ + H2O <=> Glutarate + NADH + H+ (R02401, EC 1.2.1.20). Catalysed by succinate-semialdehyde dehydrogenase / glutarate-semialdehyde dehydrogenase: gabD2 (O3I_020190), O3I_022535, gabD2 (O3I_026075), gabD2 (O3I_027170), O3I_030440, O3I_037715.
* (S)-2-Hydroxyglutarate <=> 2-Oxoglutarate. (S)-2-Hydroxyglutarate + Quinone <=> 2-Oxoglutarate + Hydroquinone (R12217, EC 1.1.5.13). Catalysed by (S)-2-hydroxyglutarate dehydrogenase: O3I_041875.
* Glutaryl-CoA <=> Crotonoyl-CoA. Glutaryl-CoA + Electron-transferring flavoprotein <=> Crotonoyl-CoA + Reduced electron-transferring flavoprotein + CO2 (R02488, EC 1.3.8.6). Catalysed by glutaryl-CoA dehydrogenase: O3I_036465.
* L-2-Aminoadipate 6-semialdehyde <=> L-2-Aminoadipate (R13037). Catalysed by L-aminoadipate-semialdehyde dehydrogenase: O3I_005735.
* 4-Methylbenzyl alcohol <=> p-Tolualdehyde. 4-Methylbenzyl alcohol + NAD+ <=> p-Tolualdehyde + NADH + H+ (R05282, EC 1.1.1.90). Catalysed by aryl-alcohol dehydrogenase: O3I_010220.
* 2-Methylbenzyl alcohol <=> 2-Methylbenzaldehyde. 2-Methylbenzyl alcohol + NAD+ <=> 2-Methylbenzaldehyde + NADH + H+ (R05348, EC 1.1.1.90). Catalysed by aryl-alcohol dehydrogenase: O3I_010220.
* 3-Methylbenzyl alcohol <=> 3-Methylbenzaldehyde. 3-Methylbenzyl alcohol + NAD+ <=> 3-Methylbenzaldehyde + NADH + H+ (R05347, EC 1.1.1.90). Catalysed by aryl-alcohol dehydrogenase: O3I_010220.
* 2-(1,2-Epoxy-1,2-dihydrophenyl)acetyl-CoA <=> 2-Oxepin-2(3H)-ylideneacetyl-CoA (R09837, EC 5.3.3.18). Catalysed by 2-(1,2-epoxy-1,2-dihydrophenyl)acetyl-CoA isomerase: O3I_031610.
* 3-Oxo-5,6-dehydrosuberyl-CoA <=> 5-Carboxy-2-pentenoyl-CoA. 3-Oxo-5,6-dehydrosuberyl-CoA + CoA <=> 5-Carboxy-2-pentenoyl-CoA + Acetyl-CoA (R09839, EC 2.3.1.223). Catalysed by 2-(1,2-epoxy-1,2-dihydrophenyl)acetyl-CoA isomerase: O3I_031610.
